pcSecYeast_NG (edkerk/pcSecYeastSpecies): Reactions with no subsystem (part 3 of 121)
Organism: Saccharomyces cerevisiae S288C
21536 reactions and 874 genes.

491. YAL038W Misfolding
   YAL038W_misfolding => YAL038W_subunit  (cytoplasm)

492. r_YAL038W_subunit_degradation
   650 H2O + 650 ATP + YAL038W_subunit => 650 H+ + 650 phosphate + 28 L-glutamate + 12 L-methionine + 43 L-alanine + 10 L-glutamine + 650 ADP + 32 L-aspartate + 34 L-glycine + 24 L-arginine + 26 L-asparagine + 27 L-serine + 7 L-cysteine + 7 L-histidine + 37 L-isoleucine + 25 L-proline + 38 L-threonine + L-tryptophan + 15 L-tyrosine + 35 L-leucine + 37 L-lysine + 15 L-phenylalanine + 48 L-valine  (cytoplasm)

493. L-Alanine:2-oxoglutarate aminotransferase
   2-oxoglutarate + L-alanine => pyruvate + L-glutamate  (cytoplasm)
   Genes: ALT2

494. isoleucine transaminase
   L-glutamate + (S)-3-methyl-2-oxopentanoate => 2-oxoglutarate + L-isoleucine  (cytoplasm)
   Genes: BAT2

495. valine transaminase
   2-oxoglutarate + L-valine => L-glutamate + 3-methyl-2-oxobutanoate  (cytoplasm)
   Genes: BAT2

496. 3-methyl-2-oxobutanoate decarboxylase
   H+ + 3-methyl-2-oxobutanoate => CO2 + isobutyraldehyde  (cytoplasm)
   Genes: PDC6

497. aldehyde dehydrogenase (isobutyl alcohol, NAD)
   H+ + NADH + isobutyraldehyde => NAD + isobutanol  (cytoplasm)
   Genes: ADH5

498. aldehyde dehydrogenase (isobutyl alcohol, NAD)
   H+ + NADH + isobutyraldehyde => NAD + isobutanol  (cytoplasm)
   Genes: SFA1

499. aldehyde dehydrogenase (isobutyl alcohol, NAD)
   H+ + NADH + isobutyraldehyde => NAD + isobutanol  (cytoplasm)
   Genes: ADH1

500. aldehyde dehydrogenase (isobutyl alcohol, NADP)
   H+ + NADPH + isobutyraldehyde => NADP(+) + isobutanol  (cytoplasm)
   Genes: ADH7

501. aldehyde dehydrogenase (isobutyl alcohol, NADP)
   H+ + NADPH + isobutyraldehyde => NADP(+) + isobutanol  (cytoplasm)
   Genes: ADH6

502. 3-methyl-2-oxobutanoate decarboxylase
   H+ + 3-methyl-2-oxobutanoate => CO2 + isobutyraldehyde  (cytoplasm)
   Genes: PDC1

503. 3-methyl-2-oxobutanoate decarboxylase
   H+ + 3-methyl-2-oxobutanoate => CO2 + isobutyraldehyde  (cytoplasm)
   Genes: PDC5

504. valine transaminase
   L-glutamate + 3-methyl-2-oxobutanoate => 2-oxoglutarate + L-valine  (cytoplasm)
   Genes: BAT2

505. Deaminated glutathione amidase (dGSH amidase) (EC 3.5.1.-) (Nitrilase homolog 1)
   2-oxoglutarate + L-cysteinylglycine => H2O + N-(4-oxoglutarate)-L-cysteinylglycine  (cytoplasm)
   Genes: NIT2

506. Deaminated glutathione amidase (dGSH amidase) (EC 3.5.1.-) (Nitrilase homolog 1)
   H2O + N-(4-oxoglutarate)-L-cysteinylglycine => 2-oxoglutarate + L-cysteinylglycine  (cytoplasm)
   Genes: NIT2

507. Monoamide of a dicarboxylic acid amidohydrolase
   ammonium + 2-oxoglutarate => H2O + 2-Oxoglutaramate  (cytoplasm)
   Genes: NIT3

508. Monoamide of a dicarboxylic acid amidohydrolase
   H2O + 2-Oxoglutaramate => ammonium + 2-oxoglutarate  (cytoplasm)
   Genes: NIT3

509. phosphoglycerate dehydrogenase
   NAD + 2-hydroxyglutarate <=> H+ + NADH + 2-oxoglutarate  (cytoplasm)

510. beta-alanine:2-oxoglutarate aminotransferase
   2-oxoglutarate + beta-alanine <=> L-glutamate + 3-oxopropanoate  (cytoplasm)

511. phosphoserine transaminase
   L-glutamate + 3-phospho-hydroxypyruvate => 2-oxoglutarate + 3-phospho-serine  (cytoplasm)
   Genes: SER1

512. phosphoserine phosphatase (L-serine)
   H2O + 3-phospho-serine => phosphate + L-serine  (cytoplasm)
   Genes: SER2

513. L-serine deaminase
   L-serine => pyruvate + ammonium  (cytoplasm)
   Genes: CHA1

514. pyruvate decarboxylase
   pyruvate + H+ => CO2 + acetaldehyde  (cytoplasm)
   Genes: PDC1

515. pyruvate decarboxylase
   pyruvate + H+ => CO2 + acetaldehyde  (cytoplasm)
   Genes: PDC5

516. kynurenine aminotransferase
   pyruvate + L-kynurenine => L-alanine + kynurenic acid  (cytoplasm)
   Genes: BNA3

517. spontaneous kynurenic acid to quinaldic acid
   kynurenic acid => quinaldic acid  (cytoplasm)

518. phenylalanine transaminase
   pyruvate + L-phenylalanine => L-alanine + keto-phenylpyruvate  (cytoplasm)
   Genes: ARO9

519. phenylpyruvate decarboxylase
   H+ + keto-phenylpyruvate => CO2 + phenylacetaldehyde  (cytoplasm)
   Genes: ARO10

520. aldehyde dehydrogenase (2-phenylethanol, NAD)
   H+ + NADH + phenylacetaldehyde => NAD + 2-phenylethanol  (cytoplasm)
   Genes: ADH5

521. aldehyde dehydrogenase (2-phenylethanol, NAD)
   H+ + NADH + phenylacetaldehyde => NAD + 2-phenylethanol  (cytoplasm)
   Genes: SFA1

522. aldehyde dehydrogenase (2-phenylethanol, NAD)
   H+ + NADH + phenylacetaldehyde => NAD + 2-phenylethanol  (cytoplasm)
   Genes: ADH1

523. aldehyde dehydrogenase (2-phenylethanol, NADP)
   H+ + NADPH + phenylacetaldehyde => NADP(+) + 2-phenylethanol  (cytoplasm)
   Genes: ADH7

524. aldehyde dehydrogenase (2-phenylethanol, NADP)
   H+ + NADPH + phenylacetaldehyde => NADP(+) + 2-phenylethanol  (cytoplasm)
   Genes: ADH6

525. aldehyde dehydrogenase (phenylacetaldehyde, NAD)
   NAD + H2O + phenylacetaldehyde => 2 H+ + NADH + phenylacetic acid  (cytoplasm)
   Genes: ALD3

526. 2-phenylacetamide amidohydrolase
   ammonium + phenylacetic acid => H2O + 2-Phenylacetamide  (cytoplasm)
   Genes: AMD2

527. 2-phenylacetamide amidohydrolase
   H2O + 2-Phenylacetamide => ammonium + phenylacetic acid  (cytoplasm)
   Genes: AMD2

528. R06790
   H+ + phenylacetic acid => 4-hydroxyphenyl acetate  (cytoplasm)

529. aldehyde dehydrogenase (phenylacetaldehyde, NAD)
   NAD + H2O + phenylacetaldehyde => 2 H+ + NADH + phenylacetic acid  (cytoplasm)
   Genes: ALD2

530. tryptophan transaminase
   L-tryptophan + keto-phenylpyruvate => indole-3-pyruvate + L-phenylalanine  (cytoplasm)
   Genes: ARO9

531. phenylalanyl-tRNA synthetase
   ATP + L-phenylalanine + tRNA(Phe) => AMP + diphosphate + Phe-tRNA(Phe)  (cytoplasm)
   Genes: FRS2 and FRS1

532. r_YAL039C_peptide_translation
   1082 H2O + 541 ATP + 541 GTP + 13 Ala-tRNA(Ala) + 13 Arg-tRNA(Arg) + 10 Asn-tRNA(Asn) + 19 Asp-tRNA(Asp) + 4 Cys-tRNA(Cys) + 12 Gln-tRNA(Gln) + 18 Glu-tRNA(Glu) + 20 Gly-tRNA(Gly) + 8 His-tRNA(His) + 7 Ile-tRNA(Ile) + 17 Leu-tRNA(Leu) + 14 Lys-tRNA(Lys) + 15 Met-tRNA(Met) + 11 Phe-tRNA(Phe) + 25 Pro-tRNA(Pro) + 29 Ser-tRNA(Ser) + 7 Thr-tRNA(Thr) + 7 Trp-tRNA(Trp) + 4 Tyr-tRNA(Tyr) + 17 Val-tRNA(Val) => 1082 H+ + 1082 phosphate + 541 ADP + 541 GDP + 13 tRNA(Ala) + 13 tRNA(Arg) + 10 tRNA(Asn) + 19 tRNA(Asp) + 4 tRNA(Cys) + 12 tRNA(Gln) + 18 tRNA(Glu) + 20 tRNA(Gly) + 8 tRNA(His) + 7 tRNA(Ile) + 17 tRNA(Leu) + 14 tRNA(Lys) + 15 tRNA(Met) + 11 tRNA(Phe) + 25 tRNA(Pro) + 29 tRNA(Ser) + 7 tRNA(Thr) + 7 tRNA(Trp) + 4 tRNA(Tyr) + 17 tRNA(Val) + YAL039C_peptide  (cytoplasm)

533. leucyl-tRNA synthetase
   ATP + L-leucine + tRNA(Leu) => AMP + diphosphate + Leu-tRNA(Leu)  (cytoplasm)
   Genes: CDC60

534. r_YAL044C_peptide_translation
   686 H2O + 343 ATP + 343 GTP + 10 Ala-tRNA(Ala) + 5 Arg-tRNA(Arg) + 9 Asn-tRNA(Asn) + 8 Asp-tRNA(Asp) + 8 Gln-tRNA(Gln) + 17 Glu-tRNA(Glu) + 14 Gly-tRNA(Gly) + 3 His-tRNA(His) + 6 Ile-tRNA(Ile) + 16 Leu-tRNA(Leu) + 9 Lys-tRNA(Lys) + 6 Met-tRNA(Met) + 3 Phe-tRNA(Phe) + 7 Pro-tRNA(Pro) + 12 Ser-tRNA(Ser) + 14 Thr-tRNA(Thr) + 3 Trp-tRNA(Trp) + 6 Tyr-tRNA(Tyr) + 15 Val-tRNA(Val) => 686 H+ + 686 phosphate + 343 ADP + 343 GDP + 10 tRNA(Ala) + 5 tRNA(Arg) + 9 tRNA(Asn) + 8 tRNA(Asp) + 8 tRNA(Gln) + 17 tRNA(Glu) + 14 tRNA(Gly) + 3 tRNA(His) + 6 tRNA(Ile) + 16 tRNA(Leu) + 9 tRNA(Lys) + 6 tRNA(Met) + 3 tRNA(Phe) + 7 tRNA(Pro) + 12 tRNA(Ser) + 14 tRNA(Thr) + 3 tRNA(Trp) + 6 tRNA(Tyr) + 15 tRNA(Val) + YAL044C_peptide  (cytoplasm)

535. lysyl-tRNA synthetase
   ATP + L-lysine + tRNA(Lys) => AMP + diphosphate + Lys-tRNA(Lys)  (cytoplasm)
   Genes: KRS1

536. r_YAL053W_peptide_translation
   3138 H2O + 1569 ATP + 1569 GTP + 63 Ala-tRNA(Ala) + 27 Arg-tRNA(Arg) + 58 Asn-tRNA(Asn) + 36 Asp-tRNA(Asp) + 10 Cys-tRNA(Cys) + 30 Gln-tRNA(Gln) + 23 Glu-tRNA(Glu) + 30 Gly-tRNA(Gly) + 5 His-tRNA(His) + 51 Ile-tRNA(Ile) + 85 Leu-tRNA(Leu) + 35 Lys-tRNA(Lys) + 16 Met-tRNA(Met) + 62 Phe-tRNA(Phe) + 26 Pro-tRNA(Pro) + 72 Ser-tRNA(Ser) + 56 Thr-tRNA(Thr) + 9 Trp-tRNA(Trp) + 27 Tyr-tRNA(Tyr) + 63 Val-tRNA(Val) => 3138 H+ + 3138 phosphate + 1569 ADP + 1569 GDP + 63 tRNA(Ala) + 27 tRNA(Arg) + 58 tRNA(Asn) + 36 tRNA(Asp) + 10 tRNA(Cys) + 30 tRNA(Gln) + 23 tRNA(Glu) + 30 tRNA(Gly) + 5 tRNA(His) + 51 tRNA(Ile) + 85 tRNA(Leu) + 35 tRNA(Lys) + 16 tRNA(Met) + 62 tRNA(Phe) + 26 tRNA(Pro) + 72 tRNA(Ser) + 56 tRNA(Thr) + 9 tRNA(Trp) + 27 tRNA(Tyr) + 63 tRNA(Val) + YAL053W_peptide  (cytoplasm)

537. YAL053W signal peptide recognition
   YAL053W_peptide => YAL053W_translocate_1  (cytoplasm)

538. YAL053W signal peptide recognition
   YAL053W_translocate_1 => YAL053W_translocate_2  (cytoplasm)

539. Biding of YAL053W-SRPC-SRC to the translocator SEC61C SRCPC and SRC dissociation
   2 H2O + 2 GTP + YAL053W_translocate_2 => H+ + 2 phosphate + 2 GDP + YAL053W_translocate_3  (cytoplasm)

540. Biding of YAL053W-SRPC-SRC to the translocator SEC61C alternative SRCPC and SRC dissociation
   2 H2O + 2 GTP + YAL053W_translocate_2 => H+ + 2 phosphate + 2 GDP + YAL053W_translocate_3  (cytoplasm)

541. seryl-tRNA synthetase
   ATP + L-serine + tRNA(Ser) => AMP + diphosphate + Ser-tRNA(Ser)  (cytoplasm)
   Genes: SES1

542. r_YAL054C_peptide_translation
   2858 H2O + 1429 ATP + 1429 GTP + 56 Ala-tRNA(Ala) + 30 Arg-tRNA(Arg) + 23 Asn-tRNA(Asn) + 48 Asp-tRNA(Asp) + 7 Cys-tRNA(Cys) + 22 Gln-tRNA(Gln) + 38 Glu-tRNA(Glu) + 50 Gly-tRNA(Gly) + 20 His-tRNA(His) + 44 Ile-tRNA(Ile) + 58 Leu-tRNA(Leu) + 47 Lys-tRNA(Lys) + 9 Met-tRNA(Met) + 26 Phe-tRNA(Phe) + 40 Pro-tRNA(Pro) + 51 Ser-tRNA(Ser) + 47 Thr-tRNA(Thr) + 12 Trp-tRNA(Trp) + 31 Tyr-tRNA(Tyr) + 55 Val-tRNA(Val) => 2858 H+ + 2858 phosphate + 1429 ADP + 1429 GDP + 56 tRNA(Ala) + 30 tRNA(Arg) + 23 tRNA(Asn) + 48 tRNA(Asp) + 7 tRNA(Cys) + 22 tRNA(Gln) + 38 tRNA(Glu) + 50 tRNA(Gly) + 20 tRNA(His) + 44 tRNA(Ile) + 58 tRNA(Leu) + 47 tRNA(Lys) + 9 tRNA(Met) + 26 tRNA(Phe) + 40 tRNA(Pro) + 51 tRNA(Ser) + 47 tRNA(Thr) + 12 tRNA(Trp) + 31 tRNA(Tyr) + 55 tRNA(Val) + YAL054C_peptide  (cytoplasm)

543. YAL054C folding into c
   YAL054C_peptide => YAL054C_folding  (cytoplasm)

544. r_0112_1_complex_formation
   3 YAL054C_folding => r_0112_1_complex  (cytoplasm)

545. r_0113_complex_formation
   3 YAL054C_folding => r_0113_complex  (cytoplasm)

546. YAL054C Misfolding
   YAL054C_folding => YAL054C_misfolding  (cytoplasm)

547. YAL054C Misfolding
   YAL054C_misfolding => YAL054C_subunit  (cytoplasm)

548. r_YAL054C_subunit_degradation
   926 H2O + 926 ATP + YAL054C_subunit => 926 H+ + 926 phosphate + 38 L-glutamate + 9 L-methionine + 56 L-alanine + 22 L-glutamine + 926 ADP + 48 L-aspartate + 50 L-glycine + 30 L-arginine + 23 L-asparagine + 51 L-serine + 7 L-cysteine + 20 L-histidine + 44 L-isoleucine + 40 L-proline + 47 L-threonine + 12 L-tryptophan + 31 L-tyrosine + 58 L-leucine + 47 L-lysine + 26 L-phenylalanine + 55 L-valine  (cytoplasm)

549. arginase
   H2O + L-arginine => urea + ornithine  (cytoplasm)
   Genes: CAR1

550. ornithine carbamoyltransferase
   ornithine + carbamoyl phosphate => H+ + phosphate + L-citrulline  (cytoplasm)
   Genes: ARG3

551. argininosuccinate synthase
   ATP + L-aspartate + L-citrulline => H+ + AMP + diphosphate + (N(omega)-L-arginino)succinic acid  (cytoplasm)
   Genes: ARG1

552. argininosuccinate synthase
   H+ + AMP + diphosphate + (N(omega)-L-arginino)succinic acid => ATP + L-aspartate + L-citrulline  (cytoplasm)
   Genes: ARG1

553. asparagine synthase (glutamine-hydrolysing)
   H2O + L-glutamine + ATP + L-aspartate => H+ + L-glutamate + AMP + diphosphate + L-asparagine  (cytoplasm)
   Genes: ASN2

554. L-asparaginase
   H2O + L-asparagine => ammonium + L-aspartate  (cytoplasm)
   Genes: ASP1

555. asparagine synthase (glutamine-hydrolysing)
   H2O + L-glutamine + ATP + L-aspartate => H+ + L-glutamate + AMP + diphosphate + L-asparagine  (cytoplasm)
   Genes: ASN1

556. saccharopine dehydrogenase (NADP, L-glutamate forming)
   H+ + NADPH + L-glutamate + L-allysine => H2O + NADP(+) + L-saccharopine  (cytoplasm)
   Genes: LYS9

557. saccharopine dehydrogenase (NAD, L-lysine forming)
   NAD + H2O + L-saccharopine => H+ + NADH + 2-oxoglutarate + L-lysine  (cytoplasm)
   Genes: LYS1

558. tetrahydrofolate:L-glutamate gamma-ligase (ADP-forming)
   L-glutamate + ATP + THF => H+ + phosphate + ADP + 5,6,7,8-tetrahydrofolyl-L-glutamic acid  (cytoplasm)
   Genes: RMA1

559. tetrahydrofolate:L-glutamate gamma-ligase (ADP-forming)
   H+ + phosphate + ADP + 5,6,7,8-tetrahydrofolyl-L-glutamic acid => L-glutamate + ATP + THF  (cytoplasm)
   Genes: RMA1

560. tetrahydrofolate:L-glutamate gamma-ligase (ADP-forming)
   L-glutamate + ATP + THF => H+ + phosphate + ADP + 5,6,7,8-tetrahydrofolyl-L-glutamic acid  (cytoplasm)
   Genes: MET7

561. tetrahydrofolate:L-glutamate gamma-ligase (ADP-forming)
   H+ + phosphate + ADP + 5,6,7,8-tetrahydrofolyl-L-glutamic acid => L-glutamate + ATP + THF  (cytoplasm)
   Genes: MET7

562. D-ribose 5-phosphate,D-glyceraldehyde 3-phosphate pyridoxal 5-phosphate-lyase (glutamine-hydrolyzing)
   H+ + 3 H2O + phosphate + L-glutamate + pyridoxal 5'-phosphate => L-glutamine + glyceraldehyde 3-phosphate + aldehydo-D-ribose 5-phosphate  (cytoplasm)
   Genes: SNO2

563. transaldolase
   glyceraldehyde 3-phosphate + sedoheptulose 7-phosphate => D-erythrose 4-phosphate + D-fructose 6-phosphate  (cytoplasm)
   Genes: TAL1

564. sedoheptulose 1,7-bisphosphate D-glyceraldehyde-3-phosphate-lyase
   D-erythrose 4-phosphate + dihydroxyacetone phosphate => sedoheptulose 1,7-bisphosphate  (cytoplasm)
   Genes: FBA1

565. sedoheptulose 1,7-bisphosphate D-glyceraldehyde-3-phosphate-lyase
   sedoheptulose 1,7-bisphosphate => D-erythrose 4-phosphate + dihydroxyacetone phosphate  (cytoplasm)
   Genes: FBA1

566. transaldolase
   D-erythrose 4-phosphate + D-fructose 6-phosphate => glyceraldehyde 3-phosphate + sedoheptulose 7-phosphate  (cytoplasm)
   Genes: NQM1

567. transketolase 1
   glyceraldehyde 3-phosphate + sedoheptulose 7-phosphate => ribose-5-phosphate + D-xylulose 5-phosphate  (cytoplasm)
   Genes: TKL2

568. ribulose 5-phosphate 3-epimerase
   D-xylulose 5-phosphate => D-ribulose 5-phosphate  (cytoplasm)
   Genes: RPE1

569. ribulose 5-phosphate 3-epimerase
   D-ribulose 5-phosphate => D-xylulose 5-phosphate  (cytoplasm)
   Genes: RPE1

570. transketolase 1
   ribose-5-phosphate + D-xylulose 5-phosphate => glyceraldehyde 3-phosphate + sedoheptulose 7-phosphate  (cytoplasm)
   Genes: TKL2

571. transketolase 1
   glyceraldehyde 3-phosphate + sedoheptulose 7-phosphate => ribose-5-phosphate + D-xylulose 5-phosphate  (cytoplasm)
   Genes: TKL1

572. transketolase 1
   ribose-5-phosphate + D-xylulose 5-phosphate => glyceraldehyde 3-phosphate + sedoheptulose 7-phosphate  (cytoplasm)
   Genes: TKL1

573. transketolase 2
   D-fructose 6-phosphate + glyceraldehyde 3-phosphate => D-erythrose 4-phosphate + D-xylulose 5-phosphate  (cytoplasm)
   Genes: TKL2

574. transaldolase
   D-erythrose 4-phosphate + D-fructose 6-phosphate => glyceraldehyde 3-phosphate + sedoheptulose 7-phosphate  (cytoplasm)
   Genes: TAL1

575. transketolase 2
   D-fructose 6-phosphate + glyceraldehyde 3-phosphate => D-erythrose 4-phosphate + D-xylulose 5-phosphate  (cytoplasm)
   Genes: TKL1

576. transketolase 2
   D-erythrose 4-phosphate + D-xylulose 5-phosphate => D-fructose 6-phosphate + glyceraldehyde 3-phosphate  (cytoplasm)
   Genes: TKL2

577. glutamine-fructose-6-phosphate transaminase
   L-glutamine + D-fructose 6-phosphate => L-glutamate + alpha-D-glucosamine 6-phosphate  (cytoplasm)
   Genes: YMR084W

578. glucosamine-6-phosphate deaminase
   H2O + alpha-D-glucosamine 6-phosphate => ammonium + D-fructose 6-phosphate  (cytoplasm)

579. glutamine-fructose-6-phosphate transaminase
   L-glutamine + D-fructose 6-phosphate => L-glutamate + alpha-D-glucosamine 6-phosphate  (cytoplasm)
   Genes: GFA1

580. N-acetylglucosamine-6-phosphate synthase
   acetyl-CoA + alpha-D-glucosamine 6-phosphate => H+ + CoA + N-acetyl-D-glucosamine 6-phosphate  (cytoplasm)
   Genes: GNA1

581. N-acetylglucosamine-6-phosphate synthase
   H+ + CoA + N-acetyl-D-glucosamine 6-phosphate => acetyl-CoA + alpha-D-glucosamine 6-phosphate  (cytoplasm)
   Genes: GNA1

582. hydroxymethylglutaryl CoA synthase
   H2O + acetyl-CoA + acetoacetyl-CoA => H+ + CoA + 3-hydroxy-3-methylglutaryl-CoA  (cytoplasm)
   Genes: ERG13

583. hydroxymethylglutaryl CoA reductase
   2 H+ + 2 NADPH + 3-hydroxy-3-methylglutaryl-CoA => 2 NADP(+) + CoA + (R)-mevalonate  (cytoplasm)
   Genes: HMG2

584. mevalonate kinase (atp)
   ATP + (R)-mevalonate => H+ + ADP + (R)-5-phosphomevalonic acid  (cytoplasm)
   Genes: ERG12

585. phosphomevalonate kinase
   ATP + (R)-5-phosphomevalonic acid => ADP + (R)-5-diphosphomevalonic acid  (cytoplasm)
   Genes: ERG8

586. mevalonate pyrophoshate decarboxylase
   ATP + (R)-5-diphosphomevalonic acid => phosphate + CO2 + ADP + isopentenyl diphosphate  (cytoplasm)
   Genes: MVD1

587. dimethylallyltranstransferase
   isopentenyl diphosphate + prenyl diphosphate(3-) => diphosphate + geranyl diphosphate  (cytoplasm)
   Genes: ERG20

588. geranyltranstransferase
   geranyl diphosphate + isopentenyl diphosphate => diphosphate + farnesyl diphosphate  (cytoplasm)
   Genes: ERG20

589. farnesyltranstransferase
   isopentenyl diphosphate + farnesyl diphosphate => diphosphate + geranylgeranyl diphosphate  (cytoplasm)
   Genes: BTS1

590. geranylgeranyltranstransferase
   isopentenyl diphosphate + geranylgeranyl diphosphate => diphosphate + pentaprenyl diphosphate  (cytoplasm)

591. squalene synthase
   H+ + NADPH + 2 farnesyl diphosphate => NADP(+) + 2 diphosphate + squalene  (cytoplasm)
   Genes: ERG9

592. dehydrodolichyl diphosphate synthase
   13 isopentenyl diphosphate + farnesyl diphosphate => 13 diphosphate + Dehydrodolichol diphosphate  (cytoplasm)
   Genes: SRT1

593. polyprenyl diphosphate phosphatase
   Dehydrodolichol diphosphate => diphosphate + di-trans-poly-cis-polyprenol  (cytoplasm)

594. polyprenol reductase
   NADPH + di-trans-poly-cis-polyprenol => NADP(+) + dolichol  (cytoplasm)

595. dolichol kinase
   CTP + dolichol => H+ + CDP + dolichyl phosphate  (cytoplasm)
   Genes: SEC59

596. nucleoside diphosphatase
   H2O + CDP => H+ + phosphate + CMP  (cytoplasm)
   Genes: YND1

597. nucleoside diphosphate kinase
   ATP + CDP => ADP + CTP  (cytoplasm)
   Genes: YNK1

598. choline phosphate cytididyltransferase
   H+ + choline phosphate + CTP => diphosphate + CDP-choline  (cytoplasm)
   Genes: PCT1

599. mevalonate kinase (ctp)
   CTP + (R)-mevalonate => H+ + CDP + (R)-5-phosphomevalonic acid  (cytoplasm)
   Genes: ERG12

600. nucleoside triphosphatase
   H2O + CTP => H+ + phosphate + CDP  (cytoplasm)
   Genes: YND1

601. phosphoethanolamine cytidyltransferase
   H+ + CTP + O-phosphoethanolamine => diphosphate + CDP-ethanolamine  (cytoplasm)
   Genes: ECT1

602. Dolichol kinase
   CTP + dolichol => CDP + dolichyl phosphate  (cytoplasm)
   Genes: SEC59

603. UDP-N-acetyl-glucosamine-1-P transferase
   UDP-N-acetyl-alpha-D-glucosamine + dolichyl phosphate => UMP + N-acetyl-D-diglucosaminyldiphosphodolichol  (cytoplasm)
   Genes: ALG7

604. 5'-nucleotidase (UMP)
   H2O + UMP => phosphate + uridine  (cytoplasm)
   Genes: PHM8

605. uridine kinase (ATP:uridine)
   ATP + uridine => H+ + ADP + UMP  (cytoplasm)
   Genes: DAS2

606. 5'-nucleotidase (UMP)
   H2O + UMP => phosphate + uridine  (cytoplasm)
   Genes: SDT1

607. uridine kinase (ATP:uridine)
   ATP + uridine => H+ + ADP + UMP  (cytoplasm)
   Genes: URK1

608. UMP kinase
   ATP + UMP => UDP + ADP  (cytoplasm)
   Genes: URA6

609. uridine kinase (GTP:uridine)
   uridine + GTP => H+ + UMP + GDP  (cytoplasm)
   Genes: DAS2

610. uridine kinase (GTP:uridine)
   uridine + GTP => H+ + UMP + GDP  (cytoplasm)
   Genes: URK1

611. pyrimidine-nucleoside phosphorylase (uracil)
   phosphate + uridine <=> uracil + alpha-D-ribose 1-phosphate(2-)  (cytoplasm)

612. uracil phosphoribosyltransferase
   PRPP + uracil => UMP + diphosphate  (cytoplasm)
   Genes: FUR1

613. yUMP synthetase
   uracil + ribose-5-phosphate => H2O + pseudouridine 5'-phosphate  (cytoplasm)
   Genes: DEG1

614. yUMP synthetase
   H2O + pseudouridine 5'-phosphate => uracil + ribose-5-phosphate  (cytoplasm)
   Genes: DEG1

615. phosphoribosylpyrophosphate synthetase
   ATP + ribose-5-phosphate => H+ + AMP + PRPP  (cytoplasm)
   Genes: PRS1 and PRS3

616. guanine phosphoribosyltransferase
   PRPP + guanine => GMP + diphosphate  (cytoplasm)
   Genes: HPT1

617. NAPRtase
   H+ + PRPP + nicotinate => diphosphate + nicotinic acid D-ribonucleotide  (cytoplasm)
   Genes: NPT1

618. nicotinate-nucleotide adenylyltransferase
   H+ + ATP + nicotinic acid D-ribonucleotide => diphosphate + deamido-NAD(+)  (cytoplasm)
   Genes: NMA2

619. NAD synthase
   H2O + L-glutamine + ATP + deamido-NAD(+) => H+ + NAD + L-glutamate + AMP + diphosphate  (cytoplasm)
   Genes: QNS1

620. D-ribulose 5-phosphate,D-glyceraldehyde 3-phosphate pyridoxal 5-phosphate-lyase
   H+ + 3 H2O + phosphate + L-glutamate + pyridoxal 5'-phosphate => D-ribulose 5-phosphate + L-glutamine + glyceraldehyde 3-phosphate  (cytoplasm)
   Genes: SNZ3

621. D-ribulose 5-phosphate,D-glyceraldehyde 3-phosphate pyridoxal 5-phosphate-lyase
   D-ribulose 5-phosphate + L-glutamine + glyceraldehyde 3-phosphate => H+ + 3 H2O + phosphate + L-glutamate + pyridoxal 5'-phosphate  (cytoplasm)
   Genes: SNZ3

622. D-ribulose 5-phosphate,D-glyceraldehyde 3-phosphate pyridoxal 5-phosphate-lyase
   H+ + 3 H2O + phosphate + L-glutamate + pyridoxal 5'-phosphate => D-ribulose 5-phosphate + L-glutamine + glyceraldehyde 3-phosphate  (cytoplasm)
   Genes: SNZ2

623. D-ribulose 5-phosphate,D-glyceraldehyde 3-phosphate pyridoxal 5-phosphate-lyase
   D-ribulose 5-phosphate + L-glutamine + glyceraldehyde 3-phosphate => H+ + 3 H2O + phosphate + L-glutamate + pyridoxal 5'-phosphate  (cytoplasm)
   Genes: SNZ2

624. L-Alanine:2-oxoglutarate aminotransferase
   pyruvate + L-glutamate => 2-oxoglutarate + L-alanine  (cytoplasm)
   Genes: ALT2

625. triose-phosphate isomerase
   glyceraldehyde 3-phosphate => dihydroxyacetone phosphate  (cytoplasm)
   Genes: TPI1

626. glycerol-3-phosphate dehydrogenase (NAD)
   H+ + NADH + dihydroxyacetone phosphate => NAD + glycerol 3-phosphate  (cytoplasm)
   Genes: GPD1

627. glycerol-3-phosphate dehydrogenase (NAD)
   H+ + NADH + dihydroxyacetone phosphate => NAD + glycerol 3-phosphate  (cytoplasm)
   Genes: GPD2

628. triose-phosphate isomerase
   dihydroxyacetone phosphate => glyceraldehyde 3-phosphate  (cytoplasm)
   Genes: TPI1

629. D-ribose 5-phosphate,D-glyceraldehyde 3-phosphate pyridoxal 5-phosphate-lyase (glutamine-hydrolyzing)
   L-glutamine + glyceraldehyde 3-phosphate + aldehydo-D-ribose 5-phosphate => H+ + 3 H2O + phosphate + L-glutamate + pyridoxal 5'-phosphate  (cytoplasm)
   Genes: SNO3

630. D-ribose 5-phosphate,D-glyceraldehyde 3-phosphate pyridoxal 5-phosphate-lyase (glutamine-hydrolyzing)
   L-glutamine + glyceraldehyde 3-phosphate + aldehydo-D-ribose 5-phosphate => H+ + 3 H2O + phosphate + L-glutamate + pyridoxal 5'-phosphate  (cytoplasm)
   Genes: SNO2

631. methylglyoxal synthase
   dihydroxyacetone phosphate => phosphate + methylglyoxal  (cytoplasm)

632. L-lactaldehyde:NADP+ 1-oxidoreductase
   H+ + NADPH + methylglyoxal => NADP(+) + (S)-lactaldehyde  (cytoplasm)
   Genes: GRE3

633. lactaldehyde dehydrogenase
   NAD + H2O + (S)-lactaldehyde => 2 H+ + NADH + (S)-lactate  (cytoplasm)
   Genes: GRE2

634. L-lactaldehyde:NADP+ 1-oxidoreductase
   H+ + NADPH + methylglyoxal => NADP(+) + (S)-lactaldehyde  (cytoplasm)
   Genes: GRE2

635. lactoylglutathione lyase
   methylglyoxal + glutathione => (R)-S-lactoylglutathione  (cytoplasm)
   Genes: GLO1

636. hydroxyacylglutathione hydrolase
   H2O + (R)-S-lactoylglutathione => (R)-lactate + H+ + glutathione  (cytoplasm)
   Genes: GLO2

637. (R)-lactate hydro-lyase
   (R)-lactate + H+ => H2O + methylglyoxal  (cytoplasm)
   Genes: HSP31

638. (R)-lactate hydro-lyase
   H2O + methylglyoxal => (R)-lactate + H+  (cytoplasm)
   Genes: HSP31

639. (R)-lactate hydro-lyase
   (R)-lactate + H+ => H2O + methylglyoxal  (cytoplasm)
   Genes: SNO4

640. (R)-lactate hydro-lyase
   H2O + methylglyoxal => (R)-lactate + H+  (cytoplasm)
   Genes: SNO4

641. (R)-lactate hydro-lyase
   (R)-lactate + H+ => H2O + methylglyoxal  (cytoplasm)
   Genes: HSP33

642. (R)-lactate hydro-lyase
   H2O + methylglyoxal => (R)-lactate + H+  (cytoplasm)
   Genes: HSP33

643. (R)-lactate hydro-lyase
   (R)-lactate + H+ => H2O + methylglyoxal  (cytoplasm)
   Genes: HSP32

644. (R)-lactate hydro-lyase
   H2O + methylglyoxal => (R)-lactate + H+  (cytoplasm)
   Genes: HSP32

645. glutathione peridoxase
   hydrogen peroxide + 2 glutathione => 2 H2O + glutathione disulfide  (cytoplasm)
   Genes: URE2

646. glutathione oxidoreductase
   H+ + NADPH + glutathione disulfide => NADP(+) + 2 glutathione  (cytoplasm)
   Genes: GRX1 and GLR1

647. glutathione peridoxase
   hydrogen peroxide + 2 glutathione => 2 H2O + glutathione disulfide  (cytoplasm)
   Genes: GPX2

648. glutathione oxidoreductase
   H+ + NADPH + glutathione disulfide => NADP(+) + 2 glutathione  (cytoplasm)
   Genes: GRX3 and GLR1

649. glutathione peridoxase
   hydrogen peroxide + 2 glutathione => 2 H2O + glutathione disulfide  (cytoplasm)
   Genes: GRX1

650. glutathione oxidoreductase
   H+ + NADPH + glutathione disulfide => NADP(+) + 2 glutathione  (cytoplasm)
   Genes: GRX2 and GLR1

651. glutathione peridoxase
   hydrogen peroxide + 2 glutathione => 2 H2O + glutathione disulfide  (cytoplasm)
   Genes: GRX2

652. glutathione oxidoreductase
   H+ + NADPH + glutathione disulfide => NADP(+) + 2 glutathione  (cytoplasm)
   Genes: GRX4 and GLR1

653. glutathione peridoxase
   hydrogen peroxide + 2 glutathione => 2 H2O + glutathione disulfide  (cytoplasm)
   Genes: HYR1

654. glutathione peridoxase
   2 H2O + glutathione disulfide => hydrogen peroxide + 2 glutathione  (cytoplasm)
   Genes: URE2

655. glutathione peridoxase
   hydrogen peroxide + 2 glutathione => 2 H2O + glutathione disulfide  (cytoplasm)
   Genes: GPX1

656. glutathione peridoxase
   2 H2O + glutathione disulfide => hydrogen peroxide + 2 glutathione  (cytoplasm)
   Genes: GPX2

657. (5-glutamyl)-peptide:amino-acid 5-glutamyltransferase
   H2O + glutathione => L-glutamate + L-cysteinylglycine  (cytoplasm)
   Genes: DUG2 and DUG3

658. Glutathione-specific gamma-glutamylcyclotransferase (Gamma-GCG) (EC 4.3.2.-)
   glutathione => L-cysteinylglycine + 5-oxo-L-proline  (cytoplasm)
   Genes: GCG1

659. 5-oxo-L-proline amidohydrolase (ATP-hydrolysing)
   2 H2O + ATP + 5-oxo-L-proline => H+ + phosphate + L-glutamate + ADP  (cytoplasm)
   Genes: OXP1

660. Glutathione S-transferase 1 (EC 2.5.1.18) (GST-I)
   glutathione + RX => HX + R-S-glutathione  (cytoplasm)
   Genes: GTO3

661. Glutathione S-transferase 1 (EC 2.5.1.18) (GST-I)
   HX + R-S-glutathione => glutathione + RX  (cytoplasm)
   Genes: GTO3

662. Glutathione S-transferase 1 (EC 2.5.1.18) (GST-I)
   glutathione + RX => HX + R-S-glutathione  (cytoplasm)
   Genes: ECM4

663. Glutathione S-transferase 1 (EC 2.5.1.18) (GST-I)
   HX + R-S-glutathione => glutathione + RX  (cytoplasm)
   Genes: ECM4

664. glutathione:dehydroascorbate oxidoreductase
   2 glutathione + dehydroascorbate => glutathione disulfide + ascorbate  (cytoplasm)
   Genes: ECM4

665. glutathione peridoxase
   2 H2O + glutathione disulfide => hydrogen peroxide + 2 glutathione  (cytoplasm)
   Genes: GRX1

666. glutathione peridoxase
   2 H2O + glutathione disulfide => hydrogen peroxide + 2 glutathione  (cytoplasm)
   Genes: GRX2

667. glutathione peridoxase
   2 H2O + glutathione disulfide => hydrogen peroxide + 2 glutathione  (cytoplasm)
   Genes: HYR1

668. glutathione peridoxase
   2 H2O + glutathione disulfide => hydrogen peroxide + 2 glutathione  (cytoplasm)
   Genes: GPX1

669. glutathione:dehydroascorbate oxidoreductase
   glutathione disulfide + ascorbate => 2 glutathione + dehydroascorbate  (cytoplasm)
   Genes: ECM4

670. carbamoyl-phosphate synthase (glutamine-hydrolysing)
   H2O + L-glutamine + 2 ATP + bicarbonate => 2 H+ + phosphate + L-glutamate + 2 ADP + carbamoyl phosphate  (cytoplasm)
   Genes: URA2 and CPA2 and CPA1

671. aspartate carbamoyltransferase
   L-aspartate + carbamoyl phosphate => H+ + phosphate + N-carbamoyl-L-aspartate  (cytoplasm)
   Genes: URA2

672. dihydroorotase
   H+ + N-carbamoyl-L-aspartate => H2O + (S)-dihydroorotate  (cytoplasm)
   Genes: URA4

673. dihydroorotase
   H2O + (S)-dihydroorotate => H+ + N-carbamoyl-L-aspartate  (cytoplasm)
   Genes: URA4

674. CTP synthase (glutamine)
   H2O + L-glutamine + ATP + UTP => 2 H+ + phosphate + L-glutamate + ADP + CTP  (cytoplasm)
   Genes: URA7

675. N-acetylneuraminate cytidylyltransferase
   CTP + N-Acetylneuraminate => diphosphate + CMP-N-acetylneuraminate  (cytoplasm)

676. CTP synthase (glutamine)
   H2O + L-glutamine + ATP + UTP => 2 H+ + phosphate + L-glutamate + ADP + CTP  (cytoplasm)
   Genes: URA8

677. glutaminase
   H2O + L-glutamine => ammonium + L-glutamate  (cytoplasm)
   Genes: SNO3

678. glutaminase
   H2O + L-glutamine => ammonium + L-glutamate  (cytoplasm)
   Genes: SNO2

679. phosphoribosylpyrophosphate amidotransferase
   H2O + L-glutamine + PRPP => L-glutamate + diphosphate + 5-phosphoribosylamine  (cytoplasm)
   Genes: ADE4

680. phosphoribosylglycinamidine synthetase
   ATP + L-glycine + 5-phosphoribosylamine => H+ + phosphate + ADP + 5-phospho-ribosyl-glycineamide  (cytoplasm)
   Genes: ADE57

681. nicotinate-nucleotide adenylyltransferase
   H+ + ATP + nicotinic acid D-ribonucleotide => diphosphate + deamido-NAD(+)  (cytoplasm)
   Genes: NMA1

682. nicotinate-nucleotide diphosphorylase (carboxylating)
   2 H+ + PRPP + quinolinate => CO2 + diphosphate + nicotinic acid D-ribonucleotide  (cytoplasm)
   Genes: BNA6

683. xanthine phosphoribosyltransferase
   PRPP + 9H-xanthine => diphosphate + xanthosine-5-phosphate  (cytoplasm)
   Genes: XPT1

684. phosphoribosylpyrophosphate synthetase
   ATP + ribose-5-phosphate => H+ + AMP + PRPP  (cytoplasm)
   Genes: PRS1 and PRS4

685. phosphoribosylpyrophosphate synthetase
   ATP + ribose-5-phosphate => H+ + AMP + PRPP  (cytoplasm)
   Genes: PRS2 and PRS5

686. phosphoribosylpyrophosphate synthetase
   ATP + ribose-5-phosphate => H+ + AMP + PRPP  (cytoplasm)
   Genes: PRS4 and PRS5

687. ribose-5-phosphate isomerase
   ribose-5-phosphate => D-ribulose 5-phosphate  (cytoplasm)
   Genes: RKI1

688. yUMP synthetase
   uracil + ribose-5-phosphate => H2O + pseudouridine 5'-phosphate  (cytoplasm)
   Genes: PUS2

689. yUMP synthetase
   H2O + pseudouridine 5'-phosphate => uracil + ribose-5-phosphate  (cytoplasm)
   Genes: PUS2

690. yUMP synthetase
   uracil + ribose-5-phosphate => H2O + pseudouridine 5'-phosphate  (cytoplasm)
   Genes: PUS4

691. yUMP synthetase
   H2O + pseudouridine 5'-phosphate => uracil + ribose-5-phosphate  (cytoplasm)
   Genes: PUS4

692. yUMP synthetase
   uracil + ribose-5-phosphate => H2O + pseudouridine 5'-phosphate  (cytoplasm)
   Genes: PUS1

693. yUMP synthetase
   H2O + pseudouridine 5'-phosphate => uracil + ribose-5-phosphate  (cytoplasm)
   Genes: PUS1

694. uridine hydrolase
   H2O + uridine => uracil + D-ribose  (cytoplasm)
   Genes: URH1

695. ribokinase
   ATP + D-ribose => H+ + ADP + ribose-5-phosphate  (cytoplasm)
   Genes: RBK1

696. UDP-GlcNAc transferase
   UDP-N-acetyl-alpha-D-glucosamine + N-acetyl-D-diglucosaminyldiphosphodolichol => UDP + N,N-diacetylchitobiosyldiphosphodolichol  (cytoplasm)
   Genes: ALG14 and ALG13

697. Mannosyltransferase
   GDP-alpha-D-mannose + N,N-diacetylchitobiosyldiphosphodolichol => GDP + alpha-D-mannosyldiacetylchitobiosyldiphosphodolichol  (cytoplasm)
   Genes: ALG1

698. alpha-1,3-mannosyltransferase
   GDP-alpha-D-mannose + alpha-D-mannosyldiacetylchitobiosyldiphosphodolichol => GDP + Mannose(2)GlucoseNAc(2)-PP-dolichol  (cytoplasm)
   Genes: ALG2

699. alpha-1,6-mannosyltransferase
   GDP-alpha-D-mannose + Mannose(2)GlucoseNAc(2)-PP-dolichol => GDP + Mannose(3)GlucoseNAc(2)-PP-dolichol  (cytoplasm)
   Genes: ALG2

700. alpha-1,2-mannosyltransferase
   GDP-alpha-D-mannose + Mannose(3)GlucoseNAc(2)-PP-dolichol => GDP + Mannose(4)GlucoseNAc(2)-PP-dolichol  (cytoplasm)
   Genes: ALG11

701. alpha-1,2-mannosyltransferase
   GDP-alpha-D-mannose + Mannose(4)GlucoseNAc(2)-PP-dolichol => GDP + Mannose(5)GlucoseNAc(2)-PP-dolichol  (cytoplasm)
   Genes: ALG11

702. UDPglucose:dolichyl-phosphate beta-D-glucosyltransferase
   UDP-D-glucose + dolichyl phosphate => UDP + dolichyl beta-D-glucosyl phosphate  (cytoplasm)
   Genes: ALG5

703. dehydrodolichyl diphosphate synthase
   13 isopentenyl diphosphate + farnesyl diphosphate => 13 diphosphate + Dehydrodolichol diphosphate  (cytoplasm)
   Genes: RER2

704. isopentenyl-diphosphate D-isomerase
   isopentenyl diphosphate => prenyl diphosphate(3-)  (cytoplasm)
   Genes: IDI1

705. isopentenyl-diphosphate D-isomerase
   prenyl diphosphate(3-) => isopentenyl diphosphate  (cytoplasm)
   Genes: IDI1

706. mevalonate kinase (gtp)
   GTP + (R)-mevalonate => H+ + GDP + (R)-5-phosphomevalonic acid  (cytoplasm)
   Genes: ERG12

707. mevalonate kinase (UTP)
   UTP + (R)-mevalonate => H+ + UDP + (R)-5-phosphomevalonic acid  (cytoplasm)
   Genes: ERG12

708. hydroxymethylglutaryl CoA reductase
   2 H+ + 2 NADPH + 3-hydroxy-3-methylglutaryl-CoA => 2 NADP(+) + CoA + (R)-mevalonate  (cytoplasm)
   Genes: HMG1

709. malate synthase
   H2O + acetyl-CoA + glyoxylate => H+ + CoA + (S)-malate  (cytoplasm)
   Genes: DAL7

710. malate synthase
   H2O + acetyl-CoA + glyoxylate => H+ + CoA + (S)-malate  (cytoplasm)
   Genes: MLS1

711. serine O-acetyltransferase
   acetyl-CoA + L-serine => CoA + O-acetyl-L-serine  (cytoplasm)
   Genes: NAT1 and NAT2 and ARD1

712. serine O-acetyltransferase
   acetyl-CoA + L-serine => CoA + O-acetyl-L-serine  (cytoplasm)
   Genes: NAT1 and NAT2

713. diamine transaminase
   acetyl-CoA + spermine => H+ + CoA + N(1)-acetylspermine  (cytoplasm)
   Genes: PAA1

714. poylamine oxidase
   H2O + oxygen + N(1)-acetylspermine => 3-aminopropanal + hydrogen peroxide + N(1)-acetylspermidine  (cytoplasm)
   Genes: FMS1

715. aldehyde dehydrogenase (3-aminopropanal, NAD)
   NAD + H2O + 3-aminopropanal => 2 H+ + NADH + beta-alanine  (cytoplasm)
   Genes: HFD1

716. aldehyde dehydrogenase (3-aminopropanal, NAD)
   NAD + H2O + 3-aminopropanal => 2 H+ + NADH + beta-alanine  (cytoplasm)
   Genes: ALD3

717. aldehyde dehydrogenase (3-aminopropanal, NAD)
   NAD + H2O + 3-aminopropanal => 2 H+ + NADH + beta-alanine  (cytoplasm)
   Genes: ALD2

718. polyamine oxidase
   H2O + oxygen + N(1)-acetylspermidine => 3-aminopropanal + hydrogen peroxide + N-acetylputrescine  (cytoplasm)
   Genes: FMS1

719. spermidine acetyltransferase
   acetyl-CoA + spermidine => H+ + CoA + N(1)-acetylspermidine  (cytoplasm)

720. fatty-acyl-CoA synthase (n-C18:0CoA)
   24 H+ + 16 NADPH + acetyl-CoA + 8 malonyl-CoA => 8 H2O + 16 NADP(+) + 8 CoA + 8 CO2 + stearoyl-CoA  (cytoplasm)
   Genes: FAS1 and FAS2

721. D-amino-acid N-acetyltransferase HPA3 (DNT) (EC 2.3.1.36) (EC 2.3.1.48) (Histone and other protein acetyltransferase 3)
   acetyl-CoA + [protein]-L-lysine => H+ + CoA + [protein]-N(6)-acetyl-L-lysine  (cytoplasm)
   Genes: HPA3

722. D-amino-acid N-acetyltransferase HPA3 (DNT) (EC 2.3.1.36) (EC 2.3.1.48) (Histone and other protein acetyltransferase 3)
   H+ + CoA + [protein]-N(6)-acetyl-L-lysine => acetyl-CoA + [protein]-L-lysine  (cytoplasm)
   Genes: HPA3

723. Amino-Acid N-Acetyltransferase
   H+ + CoA + N-acetyl-L-cysteine <=> acetyl-CoA + L-cysteine  (cytoplasm)

724. thiazole phosphate synthesis (xylulose 5-phosphate)
   H+ + L-glycine + L-cysteine + O-acetyl-L-homoserine + D-xylulose 5-phosphate => pyruvate + 3 H2O + ammonium + CO2 + gamma-aminobutyrate + acetate + 4-methyl-5-(2-phosphonooxyethyl)thiazole  (cytoplasm)

725. tyrosine transaminase
   pyruvate + L-tyrosine => L-alanine + 3-(4-hydroxyphenyl)pyruvate  (cytoplasm)
   Genes: ARO9

726. 4-Hydroxyphenylpyruvate:oxygen oxidoreductase (hydroxylating,decarboxylating)
   oxygen + 3-(4-hydroxyphenyl)pyruvate => CO2 + homogentisate  (cytoplasm)

727. Homogentisate:oxygen 1,2-oxidoreductase (decyclizing)
   oxygen + homogentisate => H+ + 4-maleylacetoacetate  (cytoplasm)

728. 4-Maleylacetoacetate cis-trans-isomerase
   4-maleylacetoacetate => 4-fumarylacetoacetate  (cytoplasm)

729. 4-fumarylacetoacetate fumarylhydrolase
   H2O + 4-fumarylacetoacetate => H+ + fumarate + acetoacetate  (cytoplasm)

730. Acetoacetate:CoA ligase (AMP-forming)
   CoA + ATP + acetoacetate => AMP + acetoacetyl-CoA + diphosphate  (cytoplasm)

731. 4-hydroxy-4-methyl-2-oxoglutarate pyruvate-lyase (pyruvate-forming)
   2 pyruvate => 4-hydroxy-4-methyl-2-oxoglutarate  (cytoplasm)
   Genes: YER010C

732. 4-hydroxy-4-methyl-2-oxoglutarate pyruvate-lyase (pyruvate-forming)
   4-hydroxy-4-methyl-2-oxoglutarate => 2 pyruvate  (cytoplasm)
   Genes: YER010C

733. D-serine ammonia-lyase
   pyruvate + ammonium => D-Serine  (cytoplasm)
   Genes: DSD1

734. D-serine ammonia-lyase
   D-Serine => pyruvate + ammonium  (cytoplasm)
   Genes: DSD1

735. pyruvate:pyruvate acetaldehydetransferase (decarboxylating); (S)-2-acetolactate pyruvate-lyase (carboxylating)
   2 pyruvate + H+ => CO2 + (2S)-2-acetolactate  (cytoplasm)

736. D-O-Phosphoserine phosphohydrolase
   H2O + O-phosphonatooxy-D-serine(2-) <=> phosphate + D-Serine  (cytoplasm)

737. L-cysteinylglycine dipeptidase
   L-glycine + L-cysteine => H2O + L-cysteinylglycine  (cytoplasm)
   Genes: DUG1

738. phosphoglucosamine mutase
   alpha-D-glucosamine 6-phosphate => alpha-D-glucosamine 1-phosphate  (cytoplasm)
   Genes: PCM1

739. phosphoglucosamine mutase
   alpha-D-glucosamine 1-phosphate => alpha-D-glucosamine 6-phosphate  (cytoplasm)
   Genes: PCM1

740. phosphoacetylglucosamine mutase
   N-acetyl-D-glucosamine 6-phosphate => N-acetyl-alpha-D-glucosamine 1-phosphate  (cytoplasm)
   Genes: PCM1

741. phosphoacetylglucosamine mutase
   N-acetyl-alpha-D-glucosamine 1-phosphate => N-acetyl-D-glucosamine 6-phosphate  (cytoplasm)
   Genes: PCM1

742. UDP-N-acetylglucosamine diphosphorylase
   H+ + UTP + N-acetyl-alpha-D-glucosamine 1-phosphate => diphosphate + UDP-N-acetyl-alpha-D-glucosamine  (cytoplasm)
   Genes: QRI1